# Metabolic pathways - Crenobacter cavernae (part 5 of 8)
KEGG pathway ccah01100
Organism: Crenobacter cavernae (Prokaryotes > Bacteria > Betaproteobacteria > Crenobacter)
Genes are placed on KEGG's reference pathway by orthology. The organism may not use every step.

[GABA (gamma-Aminobutyrate) shunt (module M00027, partly present)]
Step 3: Succinate semialdehyde <=> Succinate. Succinate semialdehyde + NAD+ + H2O <=> Succinate + NADH + H+ (R00713, EC 1.2.1.16, 1.2.1.24). Catalysed by succinate-semialdehyde dehydrogenase / glutarate-semialdehyde dehydrogenase: DWG20_00110, DWG20_02880, DWG20_07255, DWG20_12040, DWG20_12870; succinate-semialdehyde dehydrogenase: DWG20_07615. Alternatively: Succinate semialdehyde + NADP+ + H2O <=> Succinate + NADPH + H+ (R00714, EC 1.2.1.16, 1.2.1.79). Catalysed by succinate-semialdehyde dehydrogenase / glutarate-semialdehyde dehydrogenase: DWG20_00110, DWG20_02880, DWG20_07255, DWG20_12040, DWG20_12870; succinate-semialdehyde dehydrogenase: DWG20_07615.

[Pantothenate biosynthesis, valine/L-aspartate => pantothenate (module M00119, partly present)]
Step 1: L-Valine <=> 3-Methyl-2-oxobutanoic acid. Reaction R01214 (DWG20_11535), as in step 5 of module M00019.
Step 2: 3-Methyl-2-oxobutanoic acid <=> 2-Dehydropantoate. 5,10-Methylenetetrahydrofolate + 3-Methyl-2-oxobutanoic acid + H2O <=> Tetrahydrofolate + 2-Dehydropantoate (R01226, EC 2.1.2.11). Catalysed by 3-methyl-2-oxobutanoate hydroxymethyltransferase: panB (DWG20_14275).
Step 3: 2-Dehydropantoate <=> (R)-Pantoate. Reaction R02472. No gene is listed for this step.
Step 4: New starting compound: L-Aspartate <=> beta-Alanine. L-Aspartate <=> beta-Alanine + CO2 (R00489, EC 4.1.1.11). Catalysed by aspartate 1-decarboxylase: DWG20_14265.
Step 5: (R)-Pantoate + beta-Alanine <=> Pantothenate. ATP + (R)-Pantoate + beta-Alanine <=> AMP + Diphosphate + Pantothenate (R02473, EC 6.3.2.1). Catalysed by pantoate--beta-alanine ligase: DWG20_14270.

[Lysine degradation, bacteria, L-lysine => succinate (module M00956, partly present)]
Step 1: L-Lysine <=> Cadaverine. Reaction R00462. No gene is listed for this step.
Step 2: Cadaverine <=> 5-Aminopentanal. Reaction R12214. No gene is listed for this step.
Step 3: 5-Aminopentanal <=> 5-Aminopentanoate. 5-Aminopentanal + NAD+ + H2O <=> 5-Aminopentanoate + NADH + H+ (R12215, EC 1.2.1.19). Catalysed by aminobutyraldehyde dehydrogenase: DWG20_09615.
Step 4: 5-Aminopentanoate <=> 5-Oxopentanoate. Reaction R02274. No gene is listed for this step.
Step 5: 5-Oxopentanoate <=> Glutarate. 5-Oxopentanoate + NAD+ + H2O <=> Glutarate + NADH + H+ (R02401, EC 1.2.1.20). Catalysed by succinate-semialdehyde dehydrogenase / glutarate-semialdehyde dehydrogenase: DWG20_00110, DWG20_02880, DWG20_07255, DWG20_12040, DWG20_12870.
Step 6: Glutarate + 2-Oxoglutarate <=> (S)-2-Hydroxyglutarate + Succinate. Glutarate + 2-Oxoglutarate + Oxygen <=> (S)-2-Hydroxyglutarate + Succinate + CO2 (R12216, EC 1.14.11.64). Catalysed by glutarate dioxygenase: DWG20_12830.
Step 7: (S)-2-Hydroxyglutarate <=> 2-Oxoglutarate. (S)-2-Hydroxyglutarate + Quinone <=> 2-Oxoglutarate + Hydroquinone (R12217, EC 1.1.5.13). Catalysed by (S)-2-hydroxyglutarate dehydrogenase: DWG20_12835.

[CDP-Tyv biosynthesis, Glc-1P => CDP-Par => CDP-Tyv (module M01029, partly present)]
Step 1: D-Glucose 1-phosphate <=> CDP-glucose. CTP + D-Glucose 1-phosphate <=> Diphosphate + CDP-glucose (R00956, EC 2.7.7.33). Catalysed by glucose-1-phosphate cytidylyltransferase: rfbF (DWG20_06000).
Step 2: CDP-glucose <=> CDP-4-dehydro-6-deoxy-D-glucose. CDP-glucose <=> CDP-4-dehydro-6-deoxy-D-glucose + H2O (R02426, EC 4.2.1.45). Catalysed by CDP-glucose 4,6-dehydratase: rfbG (DWG20_06005).
Step 3: CDP-4-dehydro-6-deoxy-D-glucose <=> CDP-4-dehydro-3,6-dideoxy-D-glucose. CDP-4-dehydro-3,6-dideoxy-D-glucose + NAD+ + H2O <=> CDP-4-dehydro-6-deoxy-D-glucose + NADH + H+ (R03391, EC 1.17.1.1). Catalysed by CDP-4-dehydro-6-deoxyglucose reductase, E3: DWG20_02370; CDP-4-dehydro-6-deoxyglucose reductase, E1: DWG20_06010. Alternatively: CDP-4-dehydro-3,6-dideoxy-D-glucose + NADP+ + H2O <=> CDP-4-dehydro-6-deoxy-D-glucose + NADPH + H+ (R03392, EC 1.17.1.1). Catalysed by CDP-4-dehydro-6-deoxyglucose reductase, E3: DWG20_02370; CDP-4-dehydro-6-deoxyglucose reductase, E1: DWG20_06010.
Step 4: CDP-4-dehydro-3,6-dideoxy-D-glucose <=> CDP-3,6-dideoxy-D-glucose. Reaction R04265. No gene is listed for this step.
Step 5: CDP-3,6-dideoxy-D-glucose <=> CDP-3,6-dideoxy-D-mannose. Reaction R04266. No gene is listed for this step.

[UDP-ManNAc3NAcA biosynthesis, UDP-GlcNAc => UDP-ManNAc3NAcA (module M01035, partly present)]
Step 1: UDP-N-acetyl-alpha-D-glucosamine <=> UDP-N-acetyl-2-amino-2-deoxy-D-glucuronate. UDP-N-acetyl-alpha-D-glucosamine + 2 NAD+ + H2O <=> UDP-N-acetyl-2-amino-2-deoxy-D-glucuronate + 2 NADH + 2 H+ (R00421, EC 1.1.1.136). Catalysed by UDP-N-acetyl-D-glucosamine dehydrogenase: DWG20_05975.
Step 2: UDP-N-acetyl-2-amino-2-deoxy-D-glucuronate <=> UDP-2-acetamido-2-deoxy-alpha-D-ribo-hex-3-uluronate. UDP-N-acetyl-2-amino-2-deoxy-D-glucuronate + NAD+ <=> UDP-2-acetamido-2-deoxy-alpha-D-ribo-hex-3-uluronate + NADH + H+ (R10140, EC 1.1.1.335). Catalysed by UDP-N-acetyl-2-amino-2-deoxyglucuronate dehydrogenase: DWG20_03065.
Step 3: UDP-2-acetamido-2-deoxy-alpha-D-ribo-hex-3-uluronate <=> UDP-2-acetamido-3-amino-2,3-dideoxy-alpha-D-glucuronate. UDP-2-acetamido-2-deoxy-alpha-D-ribo-hex-3-uluronate + L-Glutamate <=> UDP-2-acetamido-3-amino-2,3-dideoxy-alpha-D-glucuronate + 2-Oxoglutarate (R10141, EC 2.6.1.98). Catalysed by UDP-2-acetamido-2-deoxy-ribo-hexuluronate aminotransferase: DWG20_03045.
Step 4: UDP-2-acetamido-3-amino-2,3-dideoxy-alpha-D-glucuronate <=> UDP-2,3-diacetamido-2,3-dideoxy-alpha-D-glucuronate. Acetyl-CoA + UDP-2-acetamido-3-amino-2,3-dideoxy-alpha-D-glucuronate <=> CoA + UDP-2,3-diacetamido-2,3-dideoxy-alpha-D-glucuronate (R10100, EC 2.3.1.201). Catalysed by UDP-2-acetamido-3-amino-2,3-dideoxy-glucuronate N-acetyltransferase: DWG20_03055.
Step 5: UDP-2,3-diacetamido-2,3-dideoxy-alpha-D-glucuronate <=> UDP-2,3-diacetamido-2,3-dideoxy-alpha-D-mannuronate. Reaction R09600. No gene is listed for this step.

[Methionine degradation (module M00035, partly present)]
Step 1: L-Methionine <=> S-Adenosyl-L-methionine. Orthophosphate + Diphosphate + S-Adenosyl-L-methionine <=> ATP + L-Methionine + H2O (R00177, EC 2.5.1.6). Catalysed by S-adenosylmethionine synthetase: DWG20_08155.
Step 2: S-Adenosyl-L-methionine <=> S-Adenosyl-L-homocysteine. S-Adenosyl-L-methionine + DNA cytosine <=> S-Adenosyl-L-homocysteine + 5-Methylcytosine in DNA (R04858, EC 2.1.1.37). Catalysed by DNA (cytosine-5)-methyltransferase 1: DWG20_03200.
Step 3: S-Adenosyl-L-homocysteine <=> L-Homocysteine. S-Adenosyl-L-homocysteine + H2O <=> Adenosine + L-Homocysteine (R00192, EC 3.13.2.1). Catalysed by adenosylhomocysteinase: DWG20_08160.
Step 4: L-Serine + L-Homocysteine <=> L-Cystathionine. Reaction R01290. No gene is listed for this step.

[GABA biosynthesis, prokaryotes, putrescine => GABA (module M00136, partly present)]
Step 1: Putrescine <=> gamma-L-Glutamylputrescine. Reaction R07414. No gene is listed for this step.
Step 2: gamma-L-Glutamylputrescine <=> gamma-Glutamyl-gamma-aminobutyraldehyde. gamma-L-Glutamylputrescine + H2O + Oxygen <=> gamma-Glutamyl-gamma-aminobutyraldehyde + Ammonia + Hydrogen peroxide (R07415, EC 1.4.3.-). Catalysed by gamma-glutamylputrescine oxidase: DWG20_07245.
Step 3: gamma-Glutamyl-gamma-aminobutyraldehyde <=> 4-(L-gamma-Glutamylamino)butanoate. gamma-Glutamyl-gamma-aminobutyraldehyde + NAD+ + H2O <=> 4-(L-gamma-Glutamylamino)butanoate + NADH + H+ (R07417, EC 1.2.1.99). Catalysed by 4-(gamma-glutamylamino)butanal dehydrogenase: DWG20_07195. Alternatively: gamma-Glutamyl-gamma-aminobutyraldehyde + NADP+ + H2O <=> 4-(L-gamma-Glutamylamino)butanoate + NADPH + H+ (R07418, EC 1.2.1.99). Catalysed by 4-(gamma-glutamylamino)butanal dehydrogenase: DWG20_07195.
Step 4: 4-(L-gamma-Glutamylamino)butanoate <=> 4-Aminobutanoate. Reaction R07419. No gene is listed for this step.

[C1-unit interconversion, prokaryotes (module M00140, partly present)]
Step 1: Tetrahydrofolate <=> 5,10-Methylenetetrahydrofolate. Reaction R00945 (DWG20_08595, DWG20_15460), as in step 1 of module M00346.
Step 2: 5,10-Methylenetetrahydrofolate <=> 5,10-Methenyltetrahydrofolate. 5,10-Methylenetetrahydrofolate + NADP+ <=> 5,10-Methenyltetrahydrofolate + NADPH (R01220, EC 1.5.1.5). Catalysed by methylenetetrahydrofolate dehydrogenase (NADP+) / methenyltetrahydrofolate cyclohydrolase: DWG20_10080.
Step 3: 5,10-Methenyltetrahydrofolate <=> 10-Formyltetrahydrofolate. 5,10-Methenyltetrahydrofolate + H2O <=> 10-Formyltetrahydrofolate + H+ (R01655, EC 3.5.4.9). Catalysed by methylenetetrahydrofolate dehydrogenase (NADP+) / methenyltetrahydrofolate cyclohydrolase: DWG20_10080.
Step 4: 10-Formyltetrahydrofolate <=> Tetrahydrofolate. Reaction R00943. No gene is listed for this step.

[Isoleucine biosynthesis, pyruvate => 2-oxobutanoate (module M00535, partly present)]
Step 1: Pyruvate <=> (R)-2-Methylmalate. Reaction R07399. No gene is listed for this step.
Step 2: (R)-2-Methylmalate <=> 2-Methylmaleate. (R)-2-Methylmalate <=> 2-Methylmaleate + H2O (R03896, EC 4.2.1.35). Catalysed by 3-isopropylmalate/(R)-2-methylmalate dehydratase large subunit: leuC; 3-isopropylmalate/(R)-2-methylmalate dehydratase small subunit: leuD.
Step 3: 2-Methylmaleate <=> D-erythro-3-Methylmalate. 2-Methylmaleate + H2O <=> D-erythro-3-Methylmalate (R03898, EC 4.2.1.35). Catalysed by 3-isopropylmalate/(R)-2-methylmalate dehydratase large subunit: leuC; 3-isopropylmalate/(R)-2-methylmalate dehydratase small subunit: leuD.
Step 4: D-erythro-3-Methylmalate <=> 2-Oxobutanoate. 2-Oxobutanoate + CO2 + NADH + H+ <=> D-erythro-3-Methylmalate + NAD+ (R00994, EC 1.1.1.85). Catalysed by 3-isopropylmalate dehydrogenase: leuB.

[Thiamine salvage pathway, HMP/HET => TMP (module M00899, partly present)]
Step 1: 5-(2-Hydroxyethyl)-4-methylthiazole <=> 4-Methyl-5-(2-phosphooxyethyl)thiazole. Reaction R04448. No gene is listed for this step.
Step 2: New starting compound: 4-Amino-5-hydroxymethyl-2-methylpyrimidine <=> 4-Amino-2-methyl-5-(phosphooxymethyl)pyrimidine. ATP + 4-Amino-5-hydroxymethyl-2-methylpyrimidine <=> ADP + 4-Amino-2-methyl-5-(phosphooxymethyl)pyrimidine (R03471, EC 2.7.1.49). Catalysed by hydroxymethylpyrimidine/phosphomethylpyrimidine kinase: thiD.
Step 3: 4-Amino-2-methyl-5-(phosphooxymethyl)pyrimidine <=> 4-Amino-5-hydroxymethyl-2-methylpyrimidine diphosphate. Reaction R04509 (thiD), as in step 7 of module M00127.
Step 4: 4-Amino-5-hydroxymethyl-2-methylpyrimidine diphosphate + 4-Methyl-5-(2-phosphooxyethyl)thiazole <=> Thiamin monophosphate. 4-Amino-5-hydroxymethyl-2-methylpyrimidine diphosphate + 4-Methyl-5-(2-phosphooxyethyl)thiazole <=> Diphosphate + Thiamin monophosphate (R03223, EC 2.5.1.3). Catalysed by thiamine-phosphate pyrophosphorylase: DWG20_00070, DWG20_05605.

[Serine biosynthesis, glycerate-3P => serine (module M00020, partly present)]
Step 1: 3-Phospho-D-glycerate <=> 3-Phosphonooxypyruvate. Reaction R01513. No gene is listed for this step.
Step 2: 3-Phosphonooxypyruvate <=> O-Phospho-L-serine. O-Phospho-L-serine + 2-Oxoglutarate <=> 3-Phosphonooxypyruvate + L-Glutamate (R04173, EC 2.6.1.52). Catalysed by phosphoserine aminotransferase: DWG20_13215.
Step 3: O-Phospho-L-serine <=> L-Serine. O-Phospho-L-serine + H2O <=> L-Serine + Orthophosphate (R00582, EC 3.1.3.3). Catalysed by phosphoserine phosphatase: serB (DWG20_09085).

[C10-C20 isoprenoid biosynthesis, bacteria (module M00364, partly present)]
Step 1: Dimethylallyl diphosphate + Isopentenyl diphosphate <=> Geranyl diphosphate. Dimethylallyl diphosphate + Isopentenyl diphosphate <=> Diphosphate + Geranyl diphosphate (R01658, EC 2.5.1.1). Catalysed by farnesyl diphosphate synthase: DWG20_13745.
Step 2: Geranyl diphosphate + Isopentenyl diphosphate <=> trans,trans-Farnesyl diphosphate. Geranyl diphosphate + Isopentenyl diphosphate <=> Diphosphate + trans,trans-Farnesyl diphosphate (R02003, EC 2.5.1.10). Catalysed by farnesyl diphosphate synthase: DWG20_13745.
Step 3: trans,trans-Farnesyl diphosphate + Isopentenyl diphosphate <=> Geranylgeranyl diphosphate. Reaction R02061. No gene is listed for this step.

[GDP-DDmanHep biosynthesis, sedoheptulose-7P => GDP-DDmanHep (module M01028, partly present)]
Step 1: Sedoheptulose 7-phosphate <=> D-glycero-alpha-D-manno-Heptose 7-phosphate (R09769, EC 5.3.1.28). Catalysed by D-sedoheptulose 7-phosphate isomerase: DWG20_06055, DWG20_07060.
Step 2: D-glycero-alpha-D-manno-Heptose 7-phosphate <=> D-glycero-alpha-D-manno-Heptose 1,7-bisphosphate. Reaction R09770. No gene is listed for this step.
Step 3: D-glycero-alpha-D-manno-Heptose 1,7-bisphosphate <=> D-glycero-alpha-D-manno-Heptose 1-phosphate. D-glycero-alpha-D-manno-Heptose 1,7-bisphosphate + H2O <=> D-glycero-alpha-D-manno-Heptose 1-phosphate + Orthophosphate (R09771, EC 3.1.3.83). Catalysed by D-glycero-D-manno-heptose 1,7-bisphosphate phosphatase: DWG20_09045.
Step 4: D-glycero-alpha-D-manno-Heptose 1-phosphate <=> GDP-D-glycero-alpha-D-manno-heptose. Reaction R09772. No gene is listed for this step.

[Further reactions]
3-Oxopropanoate <=> 3-Hydroxypropanoate. 3-Hydroxypropanoate + NADP+ <=> 3-Oxopropanoate + NADPH + H+ (R09289, EC 1.1.1.-). Catalysed by 3-hydroxypropanoate dehydrogenase: DWG20_14065.
2-Hydroxymuconate <=> gamma-Oxalocrotonate (R03966, EC 5.3.2.6). Catalysed by 4-oxalocrotonate tautomerase: DWG20_08250.
2-Hydroxy-5-methyl-cis,cis-muconate <=> 2-Oxo-5-methyl-cis-muconate (R05389, EC 5.3.2.6). Catalysed by 4-oxalocrotonate tautomerase: DWG20_08250.
3-Oxo-OPC8-CoA <=> OPC6-CoA. OPC6-CoA + Acetyl-CoA <=> CoA + 3-Oxo-OPC8-CoA (R07891, EC 2.3.1.16). Catalysed by acetyl-CoA acyltransferase: DWG20_11655.
3-Oxo-OPC6-CoA <=> OPC4-CoA. OPC4-CoA + Acetyl-CoA <=> CoA + 3-Oxo-OPC6-CoA (R07895, EC 2.3.1.16). Catalysed by acetyl-CoA acyltransferase: DWG20_11655.
3-Oxo-OPC4-CoA <=> (+)-7-Isojasmonic acid CoA. (+)-7-Isojasmonic acid CoA + Acetyl-CoA <=> CoA + 3-Oxo-OPC4-CoA (R07899, EC 2.3.1.16). Catalysed by acetyl-CoA acyltransferase: DWG20_11655.
Acetoacetyl-CoA <=> (R)-3-Hydroxybutanoyl-CoA. (R)-3-Hydroxybutanoyl-CoA + NADP+ <=> Acetoacetyl-CoA + NADPH + H+ (R01977, EC 1.1.1.36). Catalysed by acetoacetyl-CoA reductase: DWG20_13420.
(R)-3-Hydroxybutanoyl-CoA <=> Crotonoyl-CoA. (R)-3-Hydroxybutanoyl-CoA <=> Crotonoyl-CoA + H2O (R03027, EC 4.2.1.55). Catalysed by 3-hydroxybutyryl-CoA dehydratase: DWG20_02510.
2-Oxoglutarate <=> L-Glutamate. L-Glutamate + NADP+ + H2O <=> 2-Oxoglutarate + Ammonia + NADPH + H+ (R00248, EC 1.4.1.13). Catalysed by glutamate synthase (NADPH) large chain: DWG20_07840; glutamate synthase (NADPH) small chain: DWG20_07845.
5'-Methylthioadenosine <=> S-Methyl-5-thio-D-ribose 1-phosphate. 5'-Methylthioadenosine + Orthophosphate <=> Adenine + S-Methyl-5-thio-D-ribose 1-phosphate (R01402, EC 2.4.2.28). Catalysed by purine-nucleoside/S-methyl-5'-thioadenosine phosphorylase / adenosine deaminase: pgeF.
4-Methylthio-2-oxobutanoic acid <=> L-Methionine. 4-Methylthio-2-oxobutanoic acid + L-Glutamate <=> L-Methionine + 2-Oxoglutarate (R07396, EC 2.6.1.57). Catalysed by aromatic-amino-acid transaminase: DWG20_04715, DWG20_11585.
Geranylgeranyl diphosphate <=> Prephytoene diphosphate. 2 Geranylgeranyl diphosphate <=> Diphosphate + Prephytoene diphosphate (R02065, EC 2.5.1.32). Catalysed by 15-cis-phytoene synthase: hpnD (DWG20_14875).
Prephytoene diphosphate <=> 15-cis-Phytoene. Prephytoene diphosphate <=> Diphosphate + 15-cis-Phytoene (R04218, EC 2.5.1.32). Catalysed by 15-cis-phytoene synthase: hpnD.
trans-Anhydromevalonate 5-phosphate <=> Isopentenyl phosphate. trans-Anhydromevalonate 5-phosphate <=> Isopentenyl phosphate + CO2 (R12895, EC 4.1.1.126). Catalysed by flavin prenyltransferase: DWG20_01675.
Glutarate <=> Glutaryl-CoA. Glutarate + Succinyl-CoA <=> Glutaryl-CoA + Succinate (R13035, EC 2.8.3.-). Catalysed by glutaryl-CoA transferase: DWG20_02830.
Glutaryl-CoA <=> Crotonoyl-CoA. Glutaryl-CoA + Electron-transferring flavoprotein <=> Crotonoyl-CoA + Reduced electron-transferring flavoprotein + CO2 (R02488, EC 1.3.8.6). Catalysed by glutaryl-CoA dehydrogenase: DWG20_02835.
L-Lysine <=> D-Lysine (R00460, EC 5.1.1.10). Catalysed by amino-acid racemase: DWG20_00505; amino-acid racemase: DWG20_03905.
L-2-Aminoadipate <=> 2-Oxoadipate. L-2-Aminoadipate + 2-Oxoglutarate <=> 2-Oxoadipate + L-Glutamate (R01939, EC 2.6.1.39). Catalysed by 2-aminoadipate transaminase: DWG20_01390.
(R)-2-Hydroxyglutarate <=> 2-Oxoglutarate (R13036, EC 1.1.-.-). Catalysed by (R)-2-hydroxyglutarate dehydrogenase: DWG20_01525.
2-Phosphoglycolate <=> Glycolate. 2-Phosphoglycolate + H2O <=> Glycolate + Orthophosphate (R01334, EC 3.1.3.18). Catalysed by phosphoglycolate phosphatase: DWG20_11700, DWG20_14045.
Glyoxylate + L-Glutamate <=> 2-Oxoglutarate + Glycine. Glycine + 2-Oxoglutarate <=> Glyoxylate + L-Glutamate (R00372, EC 2.6.1.-). Catalysed by 2-aminoadipate transaminase: DWG20_01390.
Glyoxylate <=> Glycine. L-Alanine + Glyoxylate <=> Pyruvate + Glycine (R00369, EC 2.6.1.-). Catalysed by 2-aminoadipate transaminase: DWG20_01390.
Uridine <=> alpha-D-Ribose 1-phosphate. Uridine + Orthophosphate <=> Uracil + alpha-D-Ribose 1-phosphate (R01876, EC 2.4.2.2). Catalysed by purine/pyrimidine-nucleoside phosphorylase: DWG20_14390.
Demethylmenaquinol <=> Menaquinol. Demethylmenaquinol + S-Adenosyl-L-methionine <=> Menaquinol + S-Adenosyl-L-homocysteine (R09736, EC 2.1.1.163). Catalysed by demethylmenaquinone methyltransferase / 2-methoxy-6-polyprenyl-1,4-benzoquinol methylase: DWG20_02175.
3-Oxoadipyl-CoA <=> Succinyl-CoA. Succinyl-CoA + Acetyl-CoA <=> CoA + 3-Oxoadipyl-CoA (R00829, EC 2.3.1.16). Catalysed by acetyl-CoA acyltransferase: DWG20_11655.
Coproporphyrin III <=> Fe-coproporphyrin III. Fe-coproporphyrin III + 2 H+ <=> Coproporphyrin III + Fe2+ (R11329, EC 4.99.1.9). Catalysed by protoporphyrin/coproporphyrin ferrochelatase: DWG20_13065.
D-Mannose 6-phosphate <=> D-Mannose 1-phosphate (R01818, EC 5.4.2.8). Catalysed by phosphomannomutase / phosphoglucomutase: DWG20_11680.
Pyruvate <=> L-Alanine. L-Alanine + 2-Oxoglutarate <=> Pyruvate + L-Glutamate (R00258, EC 2.6.1.2). Catalysed by alanine-synthesizing transaminase: DWG20_02150.
N-Acetyl-L-citrulline <=> L-Citrulline. N-Acetyl-L-citrulline + H2O <=> Acetate + L-Citrulline (R09107, EC 3.5.1.16). Catalysed by acetylornithine deacetylase: argE.
Anthraniloyl-CoA <=> 2-Methylquinolin-4-ol. Anthraniloyl-CoA + 2 Malonyl-CoA <=> 2-Methylquinolin-4-ol + 3 CO2 + 3 CoA (R12049, EC 2.3.1.-). Catalysed by acyl carrier protein: DWG20_05435, DWG20_09725.
Indoleglycerol phosphate <=> Indole. Indoleglycerol phosphate <=> Indole + D-Glyceraldehyde 3-phosphate (R02340, EC 4.2.1.20). Catalysed by tryptophan synthase alpha chain: DWG20_10610; tryptophan synthase beta chain: trpB.
Acetyl phosphate <=> Acetyl-CoA. Acetyl-CoA + Orthophosphate <=> CoA + Acetyl phosphate (R00230, EC 2.3.1.8). Catalysed by phosphate acetyltransferase: pta (DWG20_00010), pta (DWG20_15765), pta (DWG20_15800).
Acetate <=> Acetyl-CoA. ATP + Acetate + CoA <=> AMP + Diphosphate + Acetyl-CoA (R00235, EC 6.2.1.1). Catalysed by acetyl-CoA synthetase: acs (DWG20_14210).
5,10-Methylenetetrahydrofolate <=> 5-Methyltetrahydrofolate. 5-Methyltetrahydrofolate + NAD+ <=> 5,10-Methylenetetrahydrofolate + NADH + H+ (R07168, EC 1.5.1.54). Catalysed by methylenetetrahydrofolate reductase (NADH): metF (DWG20_08165), DWG20_08570.
Thiamin monophosphate <=> Thiamine. Thiamin monophosphate + H2O <=> Thiamine + Orthophosphate (R02135, EC 3.1.3.100). Catalysed by ribosome biogenesis GTPase / thiamine phosphate phosphatase: rsgA (DWG20_13415).
UDP-N-acetyl-alpha-D-glucosamine <=> UDP-2-acetamido-4-dehydro-2,6-dideoxyglucose. UDP-N-acetyl-alpha-D-glucosamine <=> UDP-2-acetamido-4-dehydro-2,6-dideoxyglucose + H2O (R10266, EC 4.2.1.135). Catalysed by UDP-N-acetylglucosamine 4,6-dehydratase: DWG20_02995.
2-trans,6-trans-Farnesal <=> Farnesoic acid. 2-trans,6-trans-Farnesal + NAD+ + H2O <=> Farnesoic acid + NADH + H+ (R08146, EC 1.2.1.3). Catalysed by aldehyde dehydrogenase (NAD+): DWG20_01485.
5,6-Dihydrouracil <=> 3-Ureidopropionate. 5,6-Dihydrouracil + H2O <=> 3-Ureidopropionate (R02269, EC 3.5.2.2). Catalysed by dihydropyrimidinase: hydA (DWG20_15290).
(R)-5,6-Dihydrothymine <=> (R)-3-Ureidoisobutyrate. (R)-5,6-Dihydrothymine + H2O <=> (R)-3-Ureidoisobutyrate (R03055, EC 3.5.2.2). Catalysed by dihydropyrimidinase: hydA.
Maleic acid <=> Fumarate (R01087, EC 5.2.1.1). Catalysed by maleate isomerase: DWG20_15285.
L-Threonine <=> 2-Oxobutanoate. L-Threonine <=> 2-Oxobutanoate + Ammonia (R00996, EC 4.3.1.19). Catalysed by threonine dehydratase: ilvA (DWG20_11275).
Futalosine <=> Dehypoxanthine futalosine. Futalosine + H2O <=> Dehypoxanthine futalosine + Hypoxanthine (R08587, EC 3.2.2.26). Catalysed by futalosine hydrolase: DWG20_05160.
Ammonia <=> L-Glutamine. ATP + L-Glutamate + Ammonia <=> ADP + Orthophosphate + L-Glutamine (R00253, EC 6.3.1.2). Catalysed by glutamine synthetase: DWG20_07215, glnA (DWG20_08825), DWG20_12840, DWG20_12980.
(2R)-3-Sulfolactate <=> 3-Sulfopyruvate. (2R)-3-Sulfolactate + NAD+ <=> 3-Sulfopyruvate + NADH + H+ (R07136, EC 1.1.1.37). Catalysed by malate dehydrogenase: DWG20_01015.
3-Oxopropanoate <=> Acetyl-CoA. 3-Oxopropanoate + CoA + NAD+ <=> Acetyl-CoA + CO2 + NADH + H+ (R00705, EC 1.2.1.18, 1.2.1.27). Catalysed by malonate-semialdehyde dehydrogenase (acetylating) / methylmalonate-semialdehyde dehydrogenase: mmsA (DWG20_08560).
3-Oxopropanoate <=> Acetyl-CoA. 3-Oxopropanoate + CoA + NADP+ <=> Acetyl-CoA + CO2 + NADPH + H+ (R00706, EC 1.2.1.18). Catalysed by malonate-semialdehyde dehydrogenase (acetylating) / methylmalonate-semialdehyde dehydrogenase: mmsA.
Reduced FMN <=> FMN. Reduced FMN + NAD+ <=> FMN + NADH + H+ (R05705, EC 1.5.1.39). Catalysed by FMN reductase [NAD(P)H]: DWG20_09145.
5-Carboxymethyl-2-hydroxymuconate <=> 5-Carboxy-2-oxohept-3-enedioate (R04379, EC 5.3.3.10). Catalysed by 5-carboxymethyl-2-hydroxymuconate isomerase: DWG20_08710.
Acetoacetate <=> (R)-3-Hydroxybutanoate. (R)-3-Hydroxybutanoate + NAD+ <=> Acetoacetate + NADH + H+ (R01361, EC 1.1.1.30). Catalysed by 3-hydroxybutyrate dehydrogenase: DWG20_06150.
1-Dephospho-KDO2-lipid A <=> 1-PEtN-KDO2-lipid A. Phosphatidylethanolamine + 1-Dephospho-KDO2-lipid A <=> Diacylglycerol + 1-PEtN-KDO2-lipid A (R12202, EC 2.7.8.43). Catalysed by lipid A ethanolaminephosphotransferase: DWG20_13645.
L-Serine <=> Pyruvate. L-Serine <=> Pyruvate + Ammonia (R00220, EC 4.3.1.17, 4.3.1.19). Catalysed by L-serine dehydratase: DWG20_08590, DWG20_15560; threonine dehydratase: ilvA.
3-Aminopropanal <=> beta-Alanine. 3-Aminopropanal + NAD+ + H2O <=> beta-Alanine + NADH + H+ (R00904, EC 1.2.1.3). Catalysed by aldehyde dehydrogenase (NAD+): DWG20_01485.
8-Amino-7-(carboxyamino)nonanoate <=> Dethiobiotin. 8-Amino-7-(carboxyamino)nonanoate + ATP <=> Dethiobiotin + ADP + Orthophosphate (R12934, EC 6.3.3.3). Catalysed by dethiobiotin synthetase: bioD.
L-Histidine <=> Hercynine. L-Histidine + 3 S-Adenosyl-L-methionine + H+ <=> Hercynine + 3 S-Adenosyl-L-homocysteine (R01169, EC 2.1.1.44). Catalysed by L-histidine Nalpha-methyltransferase: egtD (DWG20_05015).
GDP-4-dehydro-6-deoxy-D-mannose <=> GDP-4-amino-4,6-dideoxy-alpha-D-mannose. GDP-4-amino-4,6-dideoxy-alpha-D-mannose + 2-Oxoglutarate <=> GDP-4-dehydro-6-deoxy-D-mannose + L-Glutamate (R10460, EC 2.6.1.102). Catalysed by perosamine synthetase: DWG20_06015.
1D-myo-Inositol 3-phosphate <=> myo-Inositol. 1D-myo-Inositol 3-phosphate + H2O <=> myo-Inositol + Orthophosphate (R01187, EC 3.1.3.25). Catalysed by myo-inositol-1(or 4)-monophosphatase: DWG20_05885, DWG20_08650.
N4-Acetylaminobutanal <=> 4-Acetamidobutanoate. N4-Acetylaminobutanal + NAD+ + H2O <=> 4-Acetamidobutanoate + NADH + H+ (R05050, EC 1.2.1.3). Catalysed by aldehyde dehydrogenase (NAD+): DWG20_01485.
(S)-Malate <=> Pyruvate + CO2. (S)-Malate + NADP+ <=> Pyruvate + CO2 + NADPH + H+ (R00216, EC 1.1.1.40). Catalysed by malate dehydrogenase (oxaloacetate-decarboxylating)(NADP+): DWG20_14740.
Sulfate <=> Adenylyl sulfate. ATP + Sulfate <=> Diphosphate + Adenylyl sulfate (R00529, EC 2.7.7.4). Catalysed by sulfate adenylyltransferase subunit 1: DWG20_11090; sulfate adenylyltransferase subunit 2: DWG20_11085.
3'-Phosphoadenylyl sulfate <=> Sulfite. Thioredoxin + 3'-Phosphoadenylyl sulfate <=> Thioredoxin disulfide + Sulfite + Adenosine 3',5'-bisphosphate (R02021, EC 1.8.4.8). Catalysed by phosphoadenosine phosphosulfate reductase: DWG20_08900.
Sulfite <=> Hydrogen sulfide. Hydrogen sulfide + 3 NADP+ + 3 H2O <=> Sulfite + 3 NADPH + 3 H+ (R00858, EC 1.8.1.2). Catalysed by sulfite reductase (NADPH) hemoprotein beta-component: DWG20_08905.
UDP-alpha-D-galactose <=> UDP-glucose. UDP-glucose <=> UDP-alpha-D-galactose (R00291, EC 5.1.3.2). Catalysed by UDP-glucose 4-epimerase: galE (DWG20_05970).
Catechol <=> cis,cis-Muconate. Catechol + Oxygen <=> cis,cis-Muconate (R00817, EC 1.13.11.1). Catalysed by catechol 1,2-dioxygenase: DWG20_05665.
1-Acyl-sn-glycerol 3-phosphate <=> Phosphatidate. Phosphatidate + CoA <=> 1-Acyl-sn-glycerol 3-phosphate + Acyl-CoA (R02241, EC 2.3.1.51). Catalysed by 1-acyl-sn-glycerol-3-phosphate acyltransferase: DWG20_07745, DWG20_09050.
2,5-Dioxopentanoate <=> 2-Oxoglutarate. 2,5-Dioxopentanoate + NADP+ + H2O <=> 2-Oxoglutarate + NADPH + H+ (R00264, EC 1.2.1.3). Catalysed by aldehyde dehydrogenase (NAD+): DWG20_01485.
(S)-1-Pyrroline-5-carboxylate <=> L-Proline. L-Proline + NAD+ <=> (S)-1-Pyrroline-5-carboxylate + NADH + H+ (R01248, EC 1.5.1.2). Catalysed by pyrroline-5-carboxylate reductase: DWG20_05355.
3-(Methylthio)propanoyl-CoA <=> 3-(Methylthio)acryloyl-CoA. 3-(Methylthio)propanoyl-CoA + Acceptor <=> 3-(Methylthio)acryloyl-CoA + Reduced acceptor (R11130, EC 1.3.99.41). Catalysed by 3-(methylsulfanyl)propanoyl-CoA dehydrogenase: DWG20_02495.
Prephenate <=> 3-(4-Hydroxyphenyl)pyruvate. Prephenate + NAD+ <=> 3-(4-Hydroxyphenyl)pyruvate + CO2 + NADH + H+ (R01728, EC 1.3.1.12). Catalysed by prephenate dehydrogenase: DWG20_09755.
Prephenate <=> L-Arogenate. Oxaloacetate + L-Arogenate <=> L-Aspartate + Prephenate (R01731, EC 2.6.1.57). Catalysed by aromatic-amino-acid transaminase: DWG20_04715, DWG20_11585.
L-Ornithine <=> D-Ornithine (R00672, EC 5.1.1.10). Catalysed by amino-acid racemase: DWG20_00505; amino-acid racemase: DWG20_03905.
L-Arogenate <=> L-Phenylalanine. L-Arogenate <=> L-Phenylalanine + H2O + CO2 (R00691, EC 4.2.1.51). Catalysed by chorismate mutase / prephenate dehydratase: DWG20_13205.
D-Glucose 1-phosphate <=> D-Glucose 6-phosphate (R08639, EC 5.4.2.2). Catalysed by phosphomannomutase / phosphoglucomutase: DWG20_11680.
Hexadecanoic acid <=> Palmitoyl-CoA. ATP + Hexadecanoic acid + CoA <=> AMP + Palmitoyl-CoA + Diphosphate (R01280, EC 6.2.1.3). Catalysed by long-chain-fatty-acid---CoA ligase: DWG20_13870.
Ubiquinone + NADH + H+ => Ubiquinol + NAD+. Ubiquinone + NADH + H+ + 4 H+ <=> Ubiquinol + NAD+ + 4 H+ (R11945, EC 7.1.1.2). Catalysed by NADH-quinone oxidoreductase subunit A: DWG20_08070; NADH-quinone oxidoreductase subunit B: DWG20_08075; NADH-quinone oxidoreductase subunit C: DWG20_08080; NADH-quinone oxidoreductase subunit D: DWG20_08085; NADH-quinone oxidoreductase subunit E: DWG20_08090; NADH-quinone oxidoreductase subunit F: nuoF (DWG20_08095); NADH-quinone oxidoreductase subunit G: DWG20_08100; NADH-quinone oxidoreductase subunit H: DWG20_08105; NADH-quinone oxidoreductase subunit I: DWG20_08110; NADH-quinone oxidoreductase subunit J: DWG20_08115; NADH-quinone oxidoreductase subunit K: DWG20_08120; NADH-quinone oxidoreductase subunit L: DWG20_08125; NADH-quinone oxidoreductase subunit M: DWG20_08130; NADH-quinone oxidoreductase subunit N: DWG20_08135.
D-Ribose 5-phosphate <=> 5-Phospho-alpha-D-ribose 1-diphosphate. ATP + D-Ribose 5-phosphate <=> AMP + 5-Phospho-alpha-D-ribose 1-diphosphate (R01049, EC 2.7.6.1). Catalysed by ribose-phosphate pyrophosphokinase: DWG20_07775.
2-Oxoadipate <=> Glutaryl-CoA. 2-Oxoadipate + CoA + NAD+ <=> Glutaryl-CoA + CO2 + NADH + H+ (R01933, EC 1.2.1.-). Catalysed by dihydrolipoyl dehydrogenase: lpdA, DWG20_13515; 2-oxoglutarate dehydrogenase E2 component (dihydrolipoamide succinyltransferase): DWG20_00970.
Malonyl-[acyl-carrier protein] + Hexadecanoyl-[acp] <=> 3-Oxostearoyl-[acp]. Hexadecanoyl-[acp] + Malonyl-[acyl-carrier protein] <=> 3-Oxostearoyl-[acp] + Acyl-carrier protein + CO2 (R07762, EC 2.3.1.179, 2.3.1.41). Catalysed by 3-oxoacyl-[acyl-carrier-protein] synthase I: DWG20_05480; 3-oxoacyl-[acyl-carrier-protein] synthase II: fabF.
3-Oxostearoyl-[acp] <=> (3R)-3-Hydroxyoctadecanoyl-[acyl-carrier protein]. 3-Oxostearoyl-[acp] + NADPH + H+ <=> (3R)-3-Hydroxyoctadecanoyl-[acyl-carrier protein] + NADP+ (R07763, EC 1.1.1.100). Catalysed by 3-oxoacyl-[acyl-carrier protein] reductase: DWG20_05495, DWG20_08890, DWG20_09720, DWG20_11170.
(3R)-3-Hydroxyoctadecanoyl-[acyl-carrier protein] <=> (2E)-Octadecenoyl-[acp]. (3R)-3-Hydroxyoctadecanoyl-[acyl-carrier protein] <=> (2E)-Octadecenoyl-[acp] + H2O (R07764, EC 2.3.1.-, 4.2.1.-). Catalysed by 3-hydroxyacyl-[acyl-carrier-protein] dehydratase: fabZ.
(2E)-Octadecenoyl-[acp] <=> Octadecanoyl-[acyl-carrier protein]. (2E)-Octadecenoyl-[acp] + NADH + H+ <=> Octadecanoyl-[acyl-carrier protein] + NAD+ (R07765, EC 1.3.1.9). Catalysed by enoyl-[acyl-carrier protein] reductase I: DWG20_14435.
Retinol <=> Retinal. Retinol + NAD+ <=> Retinal + NADH + H+ (R02124, EC 1.1.1.1). Catalysed by S-(hydroxymethyl)glutathione dehydrogenase / alcohol dehydrogenase: DWG20_02795.
CoA <=> Acyl-carrier protein. CoA + Apo-[acyl-carrier protein] <=> Adenosine 3',5'-bisphosphate + Acyl-carrier protein (R01625, EC 2.7.8.7). Catalysed by holo-[acyl-carrier protein] synthase: DWG20_10960.
Acetoacetyl-CoA <=> Acetoacetate. ATP + Acetoacetate + CoA <=> AMP + Diphosphate + Acetoacetyl-CoA (R01357, EC 6.2.1.16). Catalysed by acetoacetyl-CoA synthetase: DWG20_10455.
(R)-3-Hydroxybutanoyl-CoA <=> Poly-beta-hydroxybutyrate. n (R)-3-Hydroxybutanoyl-CoA <=> Poly-beta-hydroxybutyrate + n CoA (R04254, EC 2.3.1.304). Catalysed by poly[(R)-3-hydroxyalkanoate] polymerase subunit PhaC: phaC (DWG20_10525).
3-Oxopropanoate <=> beta-Alanine. L-Alanine + 3-Oxopropanoate <=> Pyruvate + beta-Alanine (R00907, EC 2.6.1.18). Catalysed by beta-alanine--pyruvate transaminase: DWG20_08555.
3-Oxopropanoate <=> beta-Alanine. beta-Alanine + 2-Oxoglutarate <=> 3-Oxopropanoate + L-Glutamate (R00908, EC 2.6.1.19). Catalysed by 4-aminobutyrate aminotransferase: DWG20_01530, gabT, DWG20_12875.
Propanoyl-CoA <=> Propanoyl phosphate. Propanoyl-CoA + Orthophosphate <=> Propanoyl phosphate + CoA (R00921, EC 2.3.1.8). Catalysed by phosphate acetyltransferase: pta.
Propanoyl-CoA <=> 2-Methylacetoacetyl-CoA. Propanoyl-CoA + Acetyl-CoA <=> CoA + 2-Methylacetoacetyl-CoA (R00927, EC 2.3.1.16). Catalysed by acetyl-CoA acyltransferase: DWG20_11655.
Propanoyl-CoA <=> Enzyme N6-(S-propyldihydrolipoyl)lysine. Propanoyl-CoA + Enzyme N6-(dihydrolipoyl)lysine <=> CoA + Enzyme N6-(S-propyldihydrolipoyl)lysine (R10998, EC 2.3.1.168). Catalysed by 2-oxoisovalerate dehydrogenase E2 component (dihydrolipoyl transacylase): DWG20_14295.
2,5-Dichloro-4-oxohex-2-enedioate <=> 2,5-Dichloro-carboxymethylenebut-2-en-4-olide. 2,5-Dichloro-carboxymethylenebut-2-en-4-olide + H2O <=> 2,5-Dichloro-4-oxohex-2-enedioate (R06835, EC 3.1.1.45). Catalysed by carboxymethylenebutenolidase: DWG20_12155.
